Phenylalanine metabolism in Klebsiella pneumoniae subsp pneumoniae 12 3578
Subsystem of AGORA2 Klebsiella pneumoniae subsp pneumoniae 12 3578, a genome-scale metabolic model of Klebsiella pneumoniae subsp pneumoniae 12 3578, version 2.01. It holds 30 reactions and 59 genes.
Reactions are grouped by the subsystem they have in other AGORA2 strains.

reaction | equation | compartment | EC | gene rule | PMID
3-hydroxycinnamate hydroxylase | 3-hydroxycinnamic acid + H+ + NADH + O2 => 2,3-dihydroxicinnamic acid + H2O + NAD+ | cytoplasm | 1.14.13.- | J175_RS0126290 | -
2,3-dihydroxycinnamate 1,2-dioxygenase | 2,3-dihydroxicinnamic acid + O2 => H+ + 2-hydroxy-6-ketononatrienedioate | cytoplasm | 1.13.11.16 | J175_RS0126285 | -
2-hydroxy-6-ketononotrienedioate hydrolase | H2O + 2-hydroxy-6-ketononatrienedioate => Fumarate + H+ + 2-Oxopent-4-enoate | cytoplasm | 3.7.1.14 | J175_RS0126280 or J175_RS0105505 | -
2-oxopent-4-enoate hydratase | H2O + 2-Oxopent-4-enoate => 4-Hydroxy-2-oxopentanoate | cytoplasm | 4.2.1.80 | J175_RS0126275 or WP_017901282.1 | -
4-hydroxy-2-oxopentanoate aldolase | 4-Hydroxy-2-oxopentanoate => Acetaldehyde + Pyruvate | cytoplasm | 4.1.3.39 | J175_RS0126265 or WP_017901280.1 or WP_017901280.1 or J175_RS0126265 | -
3-(3-hydroxy-phenyl)propionate hydroxylase | 3-(3-hydroxy-phenyl)propionate + H+ + NADH + O2 => 3-(2,3-Dihydroxyphenyl)propanoate + H2O + NAD+ | cytoplasm | 1.14.13.- | J175_RS0126290 | -
2,3-dihydroxypheylpropionate 1,2-dioxygenase | 3-(2,3-Dihydroxyphenyl)propanoate + O2 => H+ + 2-Hydroxy-6-oxonona-2,4-diene-1,9-dioate | cytoplasm | 1.13.11.16 | J175_RS0126285 | -
2-hydroxy-6-ketonona-2,4-dienedioic acid hydrolase | H2O + 2-Hydroxy-6-oxonona-2,4-diene-1,9-dioate => H+ + 2-Oxopent-4-enoate + Succinate | cytoplasm | 3.7.1.- | J175_RS0126280 or J175_RS0105505 | -
L-Arogenate hydro-lyase | L-Arogenate + H+ => CO2 + H2O + L-phenylalanine | cytoplasm | 4.2.1.51 | 1306950.3.3994_14.peg | -
Phenylalanine Transaminase | 2-Oxoglutarate + L-phenylalanine <=> L-glutamate + keto-phenylpyruvate | cytoplasm | 2.6.1.1, 2.6.1.42, 2.6.1.5, 2.6.1.57, 2.6.1.58, 2.6.1.9 | 1306950.3.1561_21.peg or 1306950.3.2008_20.peg or 1306950.3.2974_16.peg or 1306950.3.327_16.peg or 1306950.3.331_21.peg or 1306950.3.3676_21.peg or 1306950.3.3972_21.peg or 1306950.3.524_21.peg or 1306950.3.542_21.peg or 1306950.3.775_21.peg or 1306950.3.776_21.peg or 1306950.3.958_21.peg | -
3,4-Dihydroxy-L-phenylalanine:2-oxoglutarate aminotransferase | 2 L-dopa + 2 2-Oxoglutarate <=> 2 3-(4-hydroxyphenyl)pyruvate + 2 L-glutamate + O2 | cytoplasm | - | WP_004201383.1 | -
L-arogenate aminotransferase | L-Arogenate + 2-Oxoglutarate <=> L-glutamate + Prephenate | cytoplasm | - | J175_RS0110295 or WP_025999194.1 | -
L-arogenate:2-oxoglutarate aminotransferase | L-Arogenate + Oxaloacetate <=> L-aspartate + Prephenate | cytoplasm | 2.6.1.57 | 1306950.3.1561_21.peg or 1306950.3.2008_20.peg or 1306950.3.2974_16.peg or 1306950.3.327_16.peg or 1306950.3.331_21.peg or 1306950.3.3676_21.peg or 1306950.3.3972_21.peg or 1306950.3.524_21.peg or 1306950.3.542_21.peg or 1306950.3.775_21.peg or 1306950.3.776_21.peg or 1306950.3.958_21.peg | -
prephenate dehydratase | H+ + Prephenate => CO2 + H2O + keto-phenylpyruvate | cytoplasm | 4.2.1.51 | 1306950.3.3994_14.peg or 1306950.3.4035_10_13.peg | -
Phenylpyruvate:Oxygen Oxidoreductase (Hydroxylating, Decarboxylating) | O2 + keto-phenylpyruvate => 2-Hydroxyphenylacetate + CO2 | cytoplasm | 1.13.11.27 | WP_017900844.1 or J175_RS0122310 or J175_RS0122310 or WP_017900844.1 | -
L-Phenylalanine Carboxy-Lyase | H+ + L-phenylalanine => CO2 + 2-phenylethanamine | cytoplasm | 4.1.1.28, 4.1.1.53 | J175_RS0111250 or WP_017899812.1 | -
L-Phenylalanine ammonia-lyase | L-phenylalanine <=> trans-Cinnamate + Ammonium | cytoplasm | - | WP_017900873.1 or J175_RS0122580 or WP_017900864.1 or J175_RS0122645 | -
3-deoxy-D-arabino-heptulosonate 7-phosphate synthetase | D-Erythrose 4-phosphate + H2O + Phosphoenolpyruvate => 2-Dehydro-3-deoxy-D-arabino-heptonate 7-phosphate + phosphate | cytoplasm | 4.1.2.15 | unknown gene and (J175_RS0120280 or J175_RS0121790 or J175_RS0109225) and unknown gene | -
3-dehydroquinate synthase | 2-Dehydro-3-deoxy-D-arabino-heptonate 7-phosphate => 3-Dehydroquinate + phosphate | cytoplasm | 4.2.3.4 | WP_004202175.1 or J175_RS0113185 | -
3-dehydroquinate dehydratase, irreversible | 3-Dehydroquinate => 3-Dehydroshikimate + H2O | cytoplasm | 4.2.1.10 | J175_RS0125280 or J175_RS0112870 or WP_004206246.1 | -
shikimate dehydrogenase | 3-Dehydroshikimate + H+ + NADPH <=> NADP+ + Shikimate | cytoplasm | 1.1.1.25 | J175_RS0102880 or J175_RS0126300 or J175_RS0119915 or J175_RS0125270 or WP_017901287.1 or WP_017898919.1 or WP_017901194.1 or WP_017900614.1 | -
shikimate kinase | ATP + Shikimate => ADP + H+ + Shikimate 5-phosphate | cytoplasm | 2.7.1.71 | 1306950.3.2618_1.peg or 1306950.3.635_3.peg | -
3-phosphoshikimate 1-carboxyvinyltransferase | Phosphoenolpyruvate + Shikimate 5-phosphate <=> 5-O-(1-Carboxyvinyl)-3-phosphoshikimate + phosphate | cytoplasm | 2.5.1.19 | 1306950.3.1542_6.peg | -
chorismate synthase | 5-O-(1-Carboxyvinyl)-3-phosphoshikimate => chorismate + phosphate | cytoplasm | 4.2.3.5 | 1306950.3.1667_9.peg | -
chorismate mutase | chorismate => Prephenate | cytoplasm | 5.4.99.5 | 1306950.3.4033_10_23.peg or 1306950.3.4035_10_13.peg | -
Quinate:NAD+ 5-oxidoreductase | NAD+ + Quinate <=> 3-Dehydroquinate + H+ + NADH | cytoplasm | - | WP_004202818.1 | -
Melilotate 3-monooxygenase | H+ + Melilotate + NADH + O2 => 3-(2,3-Dihydroxyphenyl)propanoate + H2O + NAD+ | cytoplasm | 1.14.13.4 | J175_RS0126290 | -
Quinate:pyrroloquinoline-quinone 5-oxidoreductase | Pyrroloquinoline-quinone + Quinate => 3-Dehydroquinate + Reduced pyrroloquinoline-quinone | cytoplasm | 1.1.99.25 | J175_RS0118355 | -
Phenylacetaldehyde:NAD+ Oxidoreductase Phenylalanine Metabolism Styrene Degradation | H2O + NAD+ + phenylacetaldehyde => 2 H+ + NADH + phenylacetate | cytoplasm | 1.2.1.5 | J175_RS0101470 or WP_004204020.1 | -
Phenylacetate Coenzyme A Ligase | ATP + CoA + phenylacetate => AMP + phenylacetyl-CoA(4-) + Diphosphate | cytoplasm | 6.2.1.30 | J175_RS0101345 | -